Biosynthesis of siderophore group nonribosomal peptides - Klebsiella pneumoniae subsp. pneumoniae KPR0928
KEGG pathway kpq01053
Organism: Klebsiella pneumoniae subsp. pneumoniae KPR0928 (Prokaryotes > Bacteria > Enterobacteria > Klebsiella)
Derived from the reference map by orthology, which does not show that the pathway is active here.
Class: Metabolism > Metabolism of terpenoids and polyketides

Reactions:
* Chorismate <=> Isochorismate (R01717, EC 5.4.4.2). Catalysed by isochorismate synthase: KPR0928_07125; menaquinone-specific isochorismate synthase: KPR0928_18225.
* Isochorismate => (2S,3S)-2,3-Dihydro-2,3-dihydroxybenzoate. Isochorismate + H2O <=> (2S,3S)-2,3-Dihydro-2,3-dihydroxybenzoate + Pyruvate (R03037, EC 3.3.2.1). Catalysed by bifunctional isochorismate lyase / aryl carrier protein: KPR0928_07135.
* (2S,3S)-2,3-Dihydro-2,3-dihydroxybenzoate => 2,3-Dihydroxybenzoate. (2S,3S)-2,3-Dihydro-2,3-dihydroxybenzoate + NAD+ <=> 2,3-Dihydroxybenzoate + NADH + H+ (R01505, EC 1.3.1.28). Catalysed by 2,3-dihydro-2,3-dihydroxybenzoate dehydrogenase: KPR0928_07140.
* 2,3-Dihydroxybenzoate => Enterochelin. 6 ATP + 3 2,3-Dihydroxybenzoate + 3 L-Serine <=> Enterochelin + 6 AMP + 6 Diphosphate (R07644, EC 6.3.2.14). Catalysed by bifunctional isochorismate lyase / aryl carrier protein: KPR0928_07135; enterobactin synthetase component D / holo-[acyl-carrier protein] synthase: KPR0928_07075; 2,3-dihydroxybenzoate---[aryl-carrier protein] ligase: entE (KPR0928_07130); L-serine---[L-seryl-carrier protein] ligase: entF (KPR0928_07095).

Other genes on the map:
* KPR0928_07145: thioesterase [K24147]
